One subsystem of Path2Models BMID000000141236, a genome-scale metabolic model of Streptococcus pyogenes serotype M5 (strain Manfredo): 9 reactions and 6 genes.
The model assigns no subsystems; reactions are grouped by the KEGG pathway of their KEGG reaction, so a group may be only a fragment of its pathway. Arrows are two-way because the pipeline did not curate directions.

- H(+) + AMP + Holo-[carboxylase] <=> biotinyl-5'-AMP + Apo-[carboxylase] in the intracellular. Biotinyl-5'-AMP:apo-[carboxylase] ligase (AMP-forming) (EC 6.3.4.10, 6.3.4.11, 6.3.4.15, 6.3.4.9), encoded by SpyM50749. KEGG R05145.
- H(+) + ATP + biotin <=> diphosphate(3-) + biotinyl-5'-AMP in the intracellular. biotin:CoA ligase (AMP-forming) (EC 6.2.1.11, 6.3.4.10, 6.3.4.11, 6.3.4.15, 6.3.4.9), encoded by SpyM50749. KEGG R01074.
- 2 H2O + Holo-[carboxylase] <=> Biocytin + 2 a peptide in the intracellular. R04869 (EC 3.4.-.-), encoded by SpyM51719. KEGG R04869.
- H(+) + NADPH + 3-Ketoglutaryl-[acp] methyl ester <=> NADP(+) + 3-Hydroxyglutaryl-[acp] methyl ester in the intracellular. 3-hydroxyglutaryl-[acp]-methyl-ester:NADP+ oxidoreductase (EC 1.1.1.100), encoded by SpyM50355 or SpyM51506. KEGG R10116.
- H2O + Enoylglutaryl-[acp] methyl ester <=> 3-Hydroxyglutaryl-[acp] methyl ester in the intracellular. 3-hydroxyglutaryl-[acp]-methyl-ester hydro-lyase (EC 4.2.1.59), encoded by SpyM50358. KEGG R10117.
- H(+) + NADPH + 3-Ketopimeloyl-[acp] methyl ester <=> NADP(+) + 3-Hydroxypimeloyl-[acp] methyl ester in the intracellular. 3-hydroxypimeloyl-[acp]-methyl-ester:NADP+ oxidoreductase (EC 1.1.1.100), encoded by SpyM50355 or SpyM51506. KEGG R10120.
- H2O + Enoylpimeloyl-[acp] methyl ester <=> 3-Hydroxypimeloyl-[acp] methyl ester in the intracellular. 3-hydroxypimeloyl-[acp]-methyl-ester hydro-lyase (EC 4.2.1.59), encoded by SpyM50358. KEGG R10121.
- CO(2) + holo-[acyl-carrier protein] + 3-Ketopimeloyl-[acp] methyl ester <=> carboxyacetyl-[acyl-carrier protein] + Glutaryl-[acp] methyl ester in the intracellular. glutaryl-[acp]-methyl-ester:malonyl-[acyl-carrier protein] C-acyltransferase (decarboxylating) (EC 2.3.1.179, 2.3.1.41), encoded by SpyM50356. KEGG R10119.
- CO(2) + holo-[acyl-carrier protein] + 3-Ketoglutaryl-[acp] methyl ester <=> carboxyacetyl-[acyl-carrier protein] + Malonyl-[acp] methyl ester in the intracellular. malonyl-[acyl-carrier protein]-methyl-ester:malonyl-[acyl-carrier protein] C-acyltransferase (EC 2.3.1.179, 2.3.1.41), encoded by SpyM50356. KEGG R10115.

Subsystem: Biotin metabolism